Cholesterol metabolism in Homo sapiens
Subsystem of blankName (saracardoso/Metabolic_Models), a genome-scale metabolic model of Homo sapiens. It holds 57 reactions and 31 genes.

1. MAR01437, EC 2.3.3.10
   acetoacetyl-CoA + acetyl-CoA + H2O => CoA + H+ + HMG-CoA  (cytosol)
   Genes: HMGCS1
   Evidence: PMID 7913309, 11087424, 11108725, 1358203, 7893153 Closed in the default model.

2. MAR01451, EC 4.1.1.33
   (R)-5-diphosphomevalonate + ATP => ADP + CO2 + isopentenyl-pPP + Pi  (cytosol)
   Genes: MVD
   Evidence: PMID 8626466, 11108725, 12121718, 12520181, 12736493, 12913254, 14972328, 15467276, 17180682, 8626466, 9375384

3. MAR01457, EC 2.5.1.1, 2.5.1.10, 2.5.1.29
   dimethylallyl-PP + isopentenyl-pPP => geranyl-PP + PPi  (cytosol)
   Genes: GGPS1 or FDPS
   Evidence: PMID 10026212, 9741684, 16684881, 11108725, 12121718, 17180682, 7295734, 8119922, 8188698

4. MAR01460, EC 2.5.1.1, 2.5.1.10, 2.5.1.29
   geranyl-PP + isopentenyl-pPP => farnesyl-PP + PPi  (cytosol)
   Genes: GGPS1 or FDPS
   Evidence: PMID 10026212, 9741684, 16684881, 11108725, 12121718, 17180682, 7295734, 8119922, 8188698

5. MAR01531, EC 1.14.13.15
   H+ + NADH + O2 + provitamin D3 => 27alpha-hydroxy-7-dehydrocholesterol + H2O + NAD+  (cytosol)
   Genes: CYP27A1
   Evidence: PMID 11254748, 12581873

6. MAR01570, EC 1.3.1.72
   H+ + NADPH + zymosterol => cholestenol + NADP+  (cytosol)
   Genes: DHCR24
   Evidence: PMID 12162789, 9291139, 9638657 Closed in the default model.

7. MAR01577, EC 4.1.3.4
   HMG-CoA => acetoacetate + acetyl-CoA  (mitochondria)
   Genes: HMGCL or HMGCLL1
   Evidence: PMID 8440722, 164460, 8440722 Closed in the default model.

8. MAR01576, EC 6.2.1.16
   acetoacetate + ATP + CoA => acetoacetyl-CoA + AMP + PPi  (mitochondria)
   Genes: AACS
   Evidence: PMID 4073493 Closed in the default model.

9. MAR03105, EC 2.3.1.9
   acetoacetyl-CoA + CoA <=> 2 acetyl-CoA  (peroxisome)
   Genes: ACAT2
   Evidence: PMID 10064897, 10806397, 1121274, 11330060, 15733928, 1679347, 16927236, 17236799, 1735445, 1979337, 3194209, 6131897, 6378901, 7911016, 8241273

10. MAR04630, EC 1.1.1.34
   2 H+ + HMG-CoA + 2 NADPH => (R)-mevalonate + CoA + 2 NADP+  (peroxisome)
   Genes: HMGCR
   Evidence: PMID 10698924, 11108725, 12454262, 3745272, 3883347

11. Mevalonate Kinase (ATP) (MAR01520), EC 2.7.1.36
   (R)-mevalonate + ATP => ADP + H+ + (R)-5-phosphomevalonate  (peroxisome)
   Genes: MVK
   Evidence: PMID 11111079

12. Phosphomevalonate Kinase (MAR01628), EC 2.7.4.2
   ATP + (R)-5-phosphomevalonate => ADP + (R)-5-diphosphomevalonate  (peroxisome)
   Genes: PMVK
   Evidence: PMID 11111079

13. Diphosphomevalonate Decarboxylase (MAR00441), EC 4.1.1.33
   ATP + (R)-5-diphosphomevalonate => ADP + CO2 + isopentenyl-pPP + Pi  (peroxisome)
   Genes: MVD
   Evidence: PMID 8188698

14. Dimethylallyltranstransferase (MAR00285), EC 2.5.1.1
   isopentenyl-pPP + dimethylallyl-PP => PPi + geranyl-PP  (peroxisome)
   Genes: FDPS
   Evidence: PMID 8188698

15. Geranyltranstransferase (MAR01397), EC 2.5.1.10
   isopentenyl-pPP + geranyl-PP => PPi + farnesyl-PP  (peroxisome)
   Genes: FDPS
   Evidence: PMID 8188698

16. Isopentenyl-Diphosphate D-Isomerase (MAR01468), EC 5.3.3.2
   isopentenyl-pPP <=> dimethylallyl-PP  (peroxisome)
   Genes: IDI1 or IDI2
   Evidence: PMID 11111079

17. Hydroxymethylglutaryl Coenzyme A Lyase (MAR01449), EC 4.1.3.4
   HMG-CoA => acetyl-CoA + acetoacetate  (peroxisome)
   Genes: HMGCL
   Evidence: PMID 11111079 Closed in the default model.

18. Cytochrome P450 Lanosterol 14-Alpha-Demethylase (NADP) (MAR01497), EC 1.14.14.1
   2 H+ + lanosterol + 3 NADPH + 3 O2 => 4,4-dimethyl-5alpha-cholesta-8,14,24-trien-3beta-ol + formate + 4 H2O + 3 NADP+  (cytosol)
   Genes: CYP4F8
   Evidence: PMID 10405341

19. Cholesterol Monooxygenase (MAR01578)
   cholesterol + H+ + NADPH + O2 => H2O + NADP+ + 20-hydroxycholesterol  (mitochondria)
   Evidence: PMID 1525048 Closed in the default model.

20. Squalene Synthase (MAR01715), EC 2.5.1.21
   H+ + NADPH + 2 farnesyl-PP => NADP+ + 2 PPi + squalene  (endoplasmic reticulum)
   Genes: FDFT1
   Evidence: PMID 1318747

21. Squalene Epoxidase, Endoplasmic Reticular (NADP) (MAR01714), EC 1.14.99.7
   H+ + NADPH + O2 + squalene => H2O + NADP+ + squalene 2,3-oxide  (endoplasmic reticulum)
   Genes: SQLE
   Evidence: PMID 1964954

22. Lanosterol Synthase (MAR01498), EC 5.4.99.7
   squalene 2,3-oxide => lanosterol  (endoplasmic reticulum)
   Genes: LSS
   Evidence: PMID 17925399, 17925400, 18830876, 18830877

23. Lanosterol, NADPH:Oxygen Oxidoreductase (14-Methyl Cleaving) (MAR02200), EC 1.14.13.70
   2 H+ + 3 NADPH + 3 O2 + lanosterol => formate + 4 H2O + 3 NADP+ + 4,4-dimethyl-5alpha-cholesta-8,14,24-trien-3beta-ol  (endoplasmic reticulum)
   Genes: CYP51A1
   Evidence: PMID 11969204, 7946524

24. C-14 Sterol Reductase (MAR00101), EC 1.3.1.70
   H+ + NADPH + 4,4-dimethyl-5alpha-cholesta-8,14,24-trien-3beta-ol => NADP+ + 14-demethyllanosterol  (endoplasmic reticulum)
   Genes: TM7SF2
   Evidence: PMID 16784888

25. C-4 Sterol Methyl Oxidase (4, 4-Dimethylzymosterol) (MAR00116), EC 4.2.1.17
   3 H+ + 3 NADPH + 3 O2 + 14-demethyllanosterol => 4 H2O + 3 NADP+ + 4alpha-carboxy-4beta-methyl-5alpha-cholesta-8,24-dien-3beta-ol  (endoplasmic reticulum)
   Genes: MSMO1

26. C-3 Sterol Dehydrogenase (4-Methylzymosterol) (MAR00113)
   NADP+ + 4alpha-carboxy-4beta-methyl-5alpha-cholesta-8,24-dien-3beta-ol => CO2 + H+ + NADPH + 3-keto-4-methylzymosterol  (endoplasmic reticulum)
   Genes: NSDHL
   Evidence: PMID 10710235, 14506130

27. C-4 Methyl Sterol Oxidase (MAR00117)
   NADP+ + O2 + 3-keto-4-methylzymosterol => CO2 + H+ + NADPH + Zymosterol Intermediate 2  (endoplasmic reticulum)
   Genes: NSDHL

28. C-3 Sterol Keto Reductase (Zymosterol) (MAR00115), EC 4.2.1.17
   H+ + NADPH + Zymosterol Intermediate 2 => NADP+ + zymosterol  (endoplasmic reticulum)
   Genes: HSD17B4
   Evidence: PMID 12829805

29. 3-Beta-Hydroxysteroid-Delta (8), Delta (7)-Isomerase (MAR00443), EC 5.3.3.5
   zymosterol => 5alpha-cholesta-7,24-dien-3beta-ol  (endoplasmic reticulum)
   Genes: EBP
   Evidence: PMID 10391219

30. Lathosterol Oxidase (MAR01508), EC 1.3.3.2
   H+ + NADPH + O2 + 5alpha-cholesta-7,24-dien-3beta-ol => 2 H2O + NADP+ + 7-dehydrodesmosterol  (endoplasmic reticulum)
   Genes: SC5D
   Evidence: PMID 10344195

31. 7-Dehydrocholesterol Reductase (MAR00227), EC 1.3.1.21
   H+ + NADPH + 7-dehydrodesmosterol => NADP+ + desmosterol  (endoplasmic reticulum)
   Genes: DHCR7
   Evidence: PMID 9465114

32. 24-Dehydrocholesterol Reductase [Precursor] (MAR00222), EC 2.3.1.42
   FADH2 + desmosterol => cholesterol + FAD  (endoplasmic reticulum)
   Genes: DHCR24
   Evidence: PMID 17984220, 19520779, 19520780 Closed in the default model.

33. Desmosterol Reductase (MAR08218)
   H+ + NADPH + desmosterol => cholesterol + NADP+  (endoplasmic reticulum)
   Genes: DHCR24
   Evidence: PMID 17015489, 18216769, 6833883, 11229876

34. Lanosterol D24-Reductase (MAR02206), EC 1.3.1.72
   NADP+ + lathosterol <=> H+ + NADPH + 5alpha-cholesta-7,24-dien-3beta-ol  (endoplasmic reticulum)
   Genes: DHCR24
   Evidence: PMID 7946524

35. Delta24-Sterol Reductase (MAR02337), EC 1.3.1.72
   H+ + NADPH + zymosterol => NADP+ + cholestenol  (endoplasmic reticulum)
   Genes: DHCR24
   Evidence: PMID 12162789, 9291139, 9638657 Closed in the default model.

36. 3-Beta-Hydroxysteroid-Delta (8), Delta (7)-Isomerase (MAR00445), EC 5.3.3.5
   cholestenol => lathosterol  (endoplasmic reticulum)
   Genes: EBP
   Evidence: PMID 10391219

37. Lathosterol Oxidase (MAR01510), EC 1.3.3.2
   H+ + NADPH + O2 + lathosterol => 2 H2O + NADP+ + provitamin D3  (endoplasmic reticulum)
   Genes: SC5D or CYP7A1
   Evidence: PMID 10344195

38. 7-Dehydrocholesterol Reductase (MAR00228), EC 1.3.1.21
   H+ + NADPH + provitamin D3 => cholesterol + NADP+  (endoplasmic reticulum)
   Genes: DHCR7
   Evidence: PMID 15670717

39. 5Alpha-Cholest-7-En-3Beta-Ol Delta7-Delta8-Isomerase (MAR02339), EC 5.3.3.5
   lathosterol <=> cholestenol  (endoplasmic reticulum)
   Genes: EBP
   Evidence: PMID 12133002, 4475632, 5810070

40. C-4 Methyl Sterol Oxidase (MAR00118)
   NAD+ + O2 + 3-keto-4-methylzymosterol => CO2 + H+ + NADH + Zymosterol Intermediate 2  (endoplasmic reticulum)
   Genes: MSMO1 or NSDHL

41. Hydroxysteroid (17-Beta) Dehydrogenase 7 (MAR02301), EC 1.1.1.270
   3 H+ + NADP+ + 3-keto-4-methylzymosterol => NADPH + 4alpha-methylzymosterol  (endoplasmic reticulum)
   Genes: HSD17B7
   Evidence: PMID 10544267, 12732193, 12829805 Closed in the default model.

42. Biosynthesis of Steroids Enzyme Catalyzed (MAR02302)
   2 H2O + 4alpha-methylzymosterol => CO2 + 6 H+ + zymosterol  (endoplasmic reticulum)
   Evidence: PMID 11108725 Closed in the default model.

43. C-3 Sterol Dehydrogenase (4-Methylzymosterol) (MAR00114)
   NAD+ + 4alpha-carboxy-4beta-methyl-5alpha-cholesta-8,24-dien-3beta-ol => CO2 + H+ + NADH + 3-keto-4-methylzymosterol  (endoplasmic reticulum)
   Genes: NSDHL
   Evidence: PMID 12829805

44. 4, 4-Dimethyl-5A-Cholesta-8, 24-Dien-3B-Ol:NADP+ D14-Oxidoreductase (MAR02199), EC 1.3.1.70
   NADP+ + 14-demethyllanosterol <=> H+ + NADPH + 4,4-dimethyl-5alpha-cholesta-8,14,24-trien-3beta-ol  (endoplasmic reticulum)
   Genes: TM7SF2
   Evidence: PMID 11969204, 7946524

45. Methylsterol Monooxygenase (MAR02300), EC 1.14.13.72
   H+ + NADPH + 2 O2 + 14-demethyllanosterol => 2 H2O + NADP+ + 4alpha-carboxy-4beta-methyl-5alpha-cholesta-8,24-dien-3beta-ol  (endoplasmic reticulum)
   Evidence: PMID 14653780, 6299366, 7430141

46. Presqualene Diphosphate:Farnesyl-Diphosphate Farnesyltransferase (MAR02147), EC 2.5.1.21
   H+ + NADPH + presqualene-PP <=> NADP+ + PPi + squalene  (endoplasmic reticulum)
   Genes: FDFT1
   Evidence: PMID 10449533, 1527001, 7864626, 8509416

47. Farnesyl-Diphosphate:Farnesyl-Diphosphate Farnesyltransferase (MAR02026), EC 2.5.1.21
   2 farnesyl-PP <=> PPi + presqualene-PP  (endoplasmic reticulum)
   Genes: FDFT1
   Evidence: PMID 11108725, 1527001, 17180682, 7864626, 8509416

48. RE3180C (MAR03536)
   3 24,25-dihydrolanosterol + CO2 <=> 2 H2O + 3 4,4-Dimethylcholesta-8(9),14-Dien-3Beta-Ol + 4 One Carbon Unit  (cytosol)
   Evidence: PMID 11111101

49. Delta14-Sterol Reductase (MAR03420), EC 1.3.1.70
   H+ + NADPH + 4,4-Dimethylcholesta-8(9),14-Dien-3Beta-Ol <=> 4,4-dimethyl-5alpha-cholesta-8-en-3-beta-ol + NADP+  (cytosol)
   Genes: TM7SF2
   Evidence: PMID 11111101

50. RE3181C (MAR03598)
   CO2 + 3 lanosterol => 3 4,4-dimethyl-5alpha-cholesta-8,14,24-trien-3beta-ol + 2 H2O + 4 One Carbon Unit  (cytosol)
   Evidence: PMID 11111101

51. Hydrolysis of 1-Gamma-Linolenoyl-Cholesterol, Cholesterol-Ester (18:3, Delta 6, 9, 12) (MAR09942), EC 3.1.1.13
   H2O + 1-Gamma-Linolenoyl-Cholesterol, Cholesterol-Ester (18:3, Delta 6, 9, 12) => cholesterol + gamma-linolenate + H+  (lysosome)
   Genes: LIPA or CEL
   Evidence: PMID 377822 Closed in the default model.

52. Hydrolysis of 1-Linoleoyl-Cholesterol, Cholesterol-Ester (18:2, Delta 9, 12) (MAR09943), EC 3.1.1.13
   H2O + 1-Linoleoyl-Cholesterol, Cholesterol-Ester (18:2, Delta 9, 12) => cholesterol + H+ + linoleate  (lysosome)
   Genes: LIPA or CEL
   Evidence: PMID 377822 Closed in the default model.

53. Hydrolysis of 1-Vaccenoyl-Cholesterol, Cholesterol-Ester (18:1, Delta 11) (MAR09944), EC 3.1.1.13
   H2O + 1-Vaccenoyl-Cholesterol, Cholesterol-Ester (18:1, Delta 11) => cholesterol + cis-vaccenic acid + H+  (lysosome)
   Genes: LIPA or CEL
   Evidence: PMID 377822 Closed in the default model.

54. Hydrolysis of 1-Timnodnoyl-Cholesterol, Cholesterol-Ester (20:5, Delta 5, 8, 11, 14, 17) (MAR09945), EC 3.1.1.13
   H2O + 1-Timnodnoyl-Cholesterol, Cholesterol-Ester (20:5, Delta 5,8,11,14,17) => cholesterol + EPA + H+  (lysosome)
   Genes: LIPA or CEL
   Evidence: PMID 377822 Closed in the default model.

55. Hydrolysis of Cholesteryl Arachidonate, Cholesterol-Ester (20:4, Delta 5, 8, 11, 14) (MAR09946), EC 3.1.1.13
   H2O + Cholesteryl Arachidonate, Cholesterol-Ester (20:4, Delta 5,8,11,14) => arachidonate + cholesterol + H+  (lysosome)
   Genes: LIPA or CEL
   Evidence: PMID 377822 Closed in the default model.

56. Hydrolysis of Cholesteryl Docosahexanoate, Cholesterol-Ester (22:6, Delta 4, 7, 10, 13, 16, 19) (MAR09947), EC 3.1.1.13
   H2O + Cholesteryl Docosahexanoate, Cholesterol-Ester (22:6, Delta 4,7,10,13,16,19) => cholesterol + DHA + H+  (lysosome)
   Genes: LIPA or CEL
   Evidence: PMID 377822 Closed in the default model.

57. Formation of Mevalonate-Lactone (MAR11506)
   (R)-mevalonate + H+ => H2O + Mevalonate-Lactone  (cytosol)
   Evidence: PMID 11522061 Closed in the default model.